Peptide metabolism in Comamonas testosteroni S44
Subsystem of AGORA2 Comamonas testosteroni S44, a genome-scale metabolic model of Comamonas testosteroni S44, version 2.01. It holds 18 reactions and 4 genes.

reaction | equation | compartment | EC | gene rule | PMID
ALAASP1c: Hydrolysis of L-alanyl-L-aspartate | L-alanyl-L-aspartate + H2O <-> L-alanine + L-aspartate | cytosol | 3.4.11.23 | (CTS44_RS12680 or CTS44_RS06865) or CTS44_RS04530 or CTS44_RS00525 | -
ALAGLN1c: Hydrolysis of L-alanyl-L-glutamine | L-alanyl-L-glutamine + H2O <-> L-alanine + L-glutamine | cytosol | 3.4.11.23 | (CTS44_RS12680 or CTS44_RS06865) or CTS44_RS04530 or CTS44_RS00525 | -
ALAGLU1c: Hydrolysis of L-alanyl-L-glutamate | L-alanyl-L-glutamate + H2O <-> L-alanine + L-glutamate | cytosol | 3.4.11.23 | (CTS44_RS12680 or CTS44_RS06865) or CTS44_RS04530 or CTS44_RS00525 | -
ALAGLY1c: Hydrolysis of L-alanylglycine | L-alanylglycine + H2O <-> L-alanine + Glycine | cytosol | 3.4.11.23 | (CTS44_RS06865 or CTS44_RS12680) or CTS44_RS04530 or CTS44_RS00525 | -
ALAHIS1c: Hydrolysis of L-alanyl-L-histidine | L-alanyl-L-histidine + H2O <-> L-alanine + L-histidine | cytosol | 3.4.11.23 | (CTS44_RS06865 or CTS44_RS12680) or CTS44_RS04530 or CTS44_RS00525 | -
ALALEU1c: Hydrolysis of L-alanyl-L-leucine | L-alanyl-L-leucine + H2O <-> L-alanine + L-leucine | cytosol | 3.4.11.23 | (CTS44_RS06865 or CTS44_RS12680) or CTS44_RS04530 or CTS44_RS00525 | -
ALATHR1c: Hydrolysis of L-alanyl-L-threonine | L-alanyl-L-threonine + H2O <-> L-alanine + L-threonine | cytosol | 3.4.11.23 | (CTS44_RS06865 or CTS44_RS12680) or CTS44_RS04530 or CTS44_RS00525 | -
METALA1c: Hydrolysis of L-methionyl-L-alanine | H2O + L-methionyl-L-alanine <-> L-alanine + L-methionine | cytosol | 3.4.11.23 | (CTS44_RS06865 or CTS44_RS12680) or CTS44_RS04530 or CTS44_RS00525 | -
GLYMET1c: Hydrolysis of Glycyl-L-methionine | Glycyl-L-methionine + H2O <-> Glycine + L-methionine | cytosol | 3.4.11.23 | (CTS44_RS06865 or CTS44_RS12680) or CTS44_RS04530 or CTS44_RS00525 | -
GLYASN1c: Hydrolysis of Glycyl-L-asparagine | Glycyl-L-asparagine + H2O <-> L-asparagine + Glycine | cytosol | 3.4.11.23 | (CTS44_RS12680 or CTS44_RS06865) or CTS44_RS04530 or CTS44_RS00525 | -
GLYASP1c: Hydrolysis of Glycyl-L-aspartate | Glycyl-L-aspartate + H2O <-> L-aspartate + Glycine | cytosol | 3.4.11.23 | (CTS44_RS06865 or CTS44_RS12680) or CTS44_RS04530 or CTS44_RS00525 | -
GLYGLN1c: Hydrolysis of Glycyl-L-glutamine | Glycyl-L-glutamine + H2O <-> L-glutamine + Glycine | cytosol | 3.4.11.23 | (CTS44_RS12680 or CTS44_RS06865) or CTS44_RS04530 or CTS44_RS00525 | -
GLYGLU1c: Hydrolysis of Glycyl-L-glutamate | Glycyl-L-glutamate + H2O <-> L-glutamate + Glycine | cytosol | 3.4.11.23 | (CTS44_RS06865 or CTS44_RS12680) or CTS44_RS04530 or CTS44_RS00525 | -
GLYLEUHYDROc: Hydrolysis of Glycylleucine | Glycylleucine + H2O <-> Glycine + L-leucine | cytosol | 3.4.11.2 | (CTS44_RS12680 or CTS44_RS06865) or CTS44_RS04530 or CTS44_RS00525 | -
GLYPHEHYc: Hydrolysis of Glycylphenylalanine | Glycylphenylalanine + H2O <-> Glycine + L-phenylalanine | cytosol | 3.4.11.2 | (CTS44_RS06865 or CTS44_RS12680) or CTS44_RS04530 or CTS44_RS00525 | -
GLYPROPRO1c: Hydrolysis of Prolylglycine | Glycylproline + H2O <-> Glycine + L-proline | cytosol | 3.4.13.18 | (CTS44_RS06865 or CTS44_RS12680) or CTS44_RS04530 or CTS44_RS00525 | -
GLYTYR1c: Hydrolysis of Glycyl-L-tyrosine | Glycyl-L-tyrosine + H2O <-> Glycine + L-tyrosine | cytosol | 3.4.11.23 | (CTS44_RS06865 or CTS44_RS12680) or CTS44_RS04530 or CTS44_RS00525 | -
AMPTASEGC: Gly-Cys aminopeptidase | Gly-Cys + H2O -> L-cysteine + Glycine | cytosol | - | (CTS44_RS06865 or CTS44_RS12680) or CTS44_RS04530 or CTS44_RS00525 | -